Arginine and proline metabolism in Streptococcus gallolyticus (strain UCN34)
Subsystem of Path2Models BMID000000142042, a genome-scale metabolic model of Streptococcus gallolyticus (strain UCN34). It holds 22 reactions and 15 genes.
The model assigns no subsystems; reactions are grouped by the KEGG pathway of their KEGG reaction, so a group may be only a fragment of its pathway. Arrows are two-way because the pipeline did not curate directions.

1. 2-(Nomega-L-arginino)succinate arginine-lyase (fumarate-forming), EC 4.3.2.1
   L-argininium(1+) + fumarate(2-) <=> (N(omega)-L-arginino)succinate(1-)  (intracellular)
   Genes: GALLO_2080

2. L-Citrulline:L-aspartate ligase (AMP-forming), EC 6.3.4.5
   H(+) + diphosphate(3-) + AMP + (N(omega)-L-arginino)succinate(1-) <=> L-citrulline zwitterion + ATP + L-aspartate(1-)  (intracellular)
   Genes: GALLO_2081

3. Carbamoyl-phosphate:L-ornithine carbamoyltransferase, EC 2.1.3.3
   H(+) + L-citrulline zwitterion + phosphate <=> L-ornithinium(1+) + carbamoyl phosphate(2-)  (intracellular)
   Genes: GALLO_0615

4. N2-Acetyl-L-ornithine:L-glutamate N-acetyltransferase, EC 2.3.1.35
   L-ornithinium(1+) + N-acetyl-L-glutamate(2-) <=> N(2)-acetyl-L-ornithine zwitterion + L-glutamate  (intracellular)
   Genes: GALLO_0681

5. N2-Acetyl-L-ornithine:2-oxoglutarate aminotransferase, EC 2.6.1.11
   2-oxoglutarate + N(2)-acetyl-L-ornithine zwitterion <=> 2-acetamido-5-oxopentanoate + L-glutamate  (intracellular)
   Genes: GALLO_0683

6. N-acetyl-L-glutamate-5-semialdehyde:NADP+ 5-oxidoreductase (phosphrylating), EC 1.2.1.38
   H(+) + N-acetyl-L-gamma-glutamyl phosphate(3-) + NADPH <=> 2-acetamido-5-oxopentanoate + NADP(+) + phosphate  (intracellular)
   Genes: GALLO_0680

7. L-Glutamate:NADP+ oxidoreductase (deaminating), EC 1.4.1.13, 1.4.1.2, 1.4.1.3, 1.4.1.4
   H2O + NADP(+) + L-glutamate <=> H(+) + NH4(+) + 2-oxoglutarate + NADPH  (intracellular)
   Genes: GALLO_1293 or GALLO_1990 or GALLO_1991

8. L-glutamate:NAD+ oxidoreductase (deaminating), EC 1.4.1.2, 1.4.1.3, 1.4.1.4
   H2O + NAD(+) + L-glutamate <=> H(+) + NADH(2-) + NH4(+) + 2-oxoglutarate  (intracellular)
   Genes: GALLO_1293 or GALLO_1990 or GALLO_1991

9. L-Proline:NAD+ 5-oxidoreductase, EC 1.5.1.2, 1.5.99.8
   H(+) + H(+) + NADH(2-) + (S)-1-pyrroline-5-carboxylate <=> L-proline + NAD(+)  (intracellular)
   Genes: GALLO_0100

10. trans-4-Hydroxy-L-proline:NAD+ 5-oxidoreductase, EC 1.5.1.12, 1.5.1.2
   H(+) + H(+) + NADH(2-) + 1-pyrroline-3-hydroxy-5-carboxylate <=> NAD(+) + trans-4-hydroxy-L-proline zwitterion  (intracellular)
   Genes: GALLO_0100

11. trans-4-Hydroxy-L-proline:NADP+ 5-oxidoreductase, EC 1.5.1.12, 1.5.1.2
   H(+) + H(+) + NADPH + 1-pyrroline-3-hydroxy-5-carboxylate <=> NADP(+) + trans-4-hydroxy-L-proline zwitterion  (intracellular)
   Genes: GALLO_0100

12. trans-4-Hydroxy-L-proline:(acceptor) oxidoreductase, EC 1.5.-.-, 1.5.1.12, 1.5.99.8
   H(+) + FADH2 + 1-pyrroline-3-hydroxy-5-carboxylate <=> trans-4-hydroxy-L-proline zwitterion + FAD  (intracellular)
   Genes: GALLO_0100

13. L-Proline:NADP+ 5-oxidoreductase, EC 1.5.1.2
   2 H(+) + (S)-1-pyrroline-5-carboxylate + NADPH <=> L-proline + NADP(+)  (intracellular)
   Genes: GALLO_0100

14. L-glutamate-5-semialdehyde:NADP+ 5-oxidoreductase (phosphorylating), EC 1.2.1.41
   H(+) + L-gamma-glutamyl phosphate(2-) + NADPH <=> L-glutamic 5-semialdehyde zwitterion + NADP(+) + phosphate  (intracellular)
   Genes: GALLO_0408

15. L-proline:(acceptor) oxidoreductase, EC 1.5.99.8
   H(+) + AH2 + (S)-1-pyrroline-5-carboxylate <=> L-proline + an oxidized electron acceptor  (intracellular)
   Genes: GALLO_0100

16. L-Glutamate:ammonia ligase (ADP-forming), EC 6.3.1.2
   H(+) + L-glutamine zwitterion + ADP + phosphate <=> NH4(+) + ATP + L-glutamate  (intracellular)
   Genes: GALLO_1992

17. acetyl-CoA:L-glutamate N-acetyltransferase, EC 2.1.4.1, 2.3.1.1
   H(+) + CoA + N-acetyl-L-glutamate(2-) <=> acetyl-CoA(4-) + L-glutamate  (intracellular)
   Genes: GALLO_0681

18. ATP:L-glutamate 5-phosphotransferase, EC 2.7.2.11
   ATP + L-glutamate <=> L-gamma-glutamyl phosphate(2-) + ADP  (intracellular)
   Genes: GALLO_0407

19. L-Glutamine amidohydrolase, EC 1.4.1.13, 1.4.7.1, 3.5.1.2, 3.5.1.38, 4.3.3.6, 6.3.5.4, 6.3.5.5
   H2O + L-glutamine zwitterion <=> NH4(+) + L-glutamate  (intracellular)
   Genes: GALLO_1992

20. N2-Acetyl-L-ornithine amidohydrolase, EC 3.5.1.14, 3.5.1.16
   H2O + N(2)-acetyl-L-ornithine zwitterion <=> L-ornithinium(1+) + acetate  (intracellular)
   Genes: GALLO_0681

21. ATP:N-acetyl-L-glutamate 5-phosphotransferase, EC 2.7.2.8
   ATP + N-acetyl-L-glutamate(2-) <=> N-acetyl-L-gamma-glutamyl phosphate(3-) + ADP  (intracellular)
   Genes: GALLO_0682

22. D-4-Hydroxy-2-oxoglutarate glyoxylate-lyase, EC 4.1.1.3, 4.1.2.14, 4.1.3.16
   pyruvate + glyoxylate <=> D-4-hydroxy-2-oxoglutarate  (intracellular)
   Genes: GALLO_2115